AGORA2 Enterococcus faecalis RMC5: ROS detoxification
Organism: Enterococcus faecalis RMC5
3 reactions and 3 genes.

reaction | equation | compartment | EC | gene rule | PMID
Superoxide Dismutase | 2 proton + 2 superoxide => Hydrogen peroxide + O2 | cytosol | 1.15.1.1 | WMI_RS05735 | -
hydrogen peroxide reductase (thioredoxin) | Hydrogen peroxide + Reduced thioredoxin => 2 Water + Oxidized thioredoxin | cytosol | 1.11.1.7 | WMI_RS09805 | -
Hydrogen-Peroxide:Hydrogen-Peroxide Oxidoreductase Ec:1.11.1.6 | 2 Hydrogen peroxide => 2 Water + O2 | cytosol | 1.11.1.6 | WMI_RS10355 | -

Genes: WMI_RS05735, WMI_RS09805, WMI_RS10355